AGORA2 Acinetobacter pittii TG6411: Aminosugar metabolism
Organism: Acinetobacter pittii TG6411
17 reactions and 16 genes.

- N-acetyl-D-glucosamine <-> N-acetyl-D-mannosamine in the cytosol. N-Acetylglucosamine 2-Epimerase (EC 5.1.3.8), encoded by B801_RS0106010. KEGG R01207; MetaNetX MNXR95247.
- N-acetyl-D-mannosamine + H2O + Phosphoenolpyruvate -> N-acetylneuraminate + phosphate in the cytosol. N-acetylneuraminate synthase (EC 2.5.1.56, 4.1.3.19), encoded by WP_017399474.1. MetaNetX MNXR26433.
- Acetyl-CoA + N-acetylneuraminate <-> N-Acetyl-4-O-acetylneuraminate + CoA in the cytosol. Acetyl-CoA:N-acetylneuraminate 4-O-acetyltransferase, encoded by WP_017399510.1.
- N-acetyl-D-mannosamine + phosphate <-> N-acetyl-D-mannosamine 6-phosphate(2-) + H2O in the cytosol. N-Acetyl-D-mannosamine 6-phosphate hydrolase, encoded by WP_017399790.1.
- N-acetyl-D-mannosamine 6-phosphate(2-) + H2O + Phosphoenolpyruvate -> N-Acetylneuraminate 9-phosphate + phosphate in the cytosol. N-Acetylneuraminate 9-Phosphate Pyruvate-Lyase (Pyruvate-Phosphorylating) (EC 2.5.1.57), encoded by WP_017399474.1. MetaNetX MNXR95288.
- N-acetyl-D-mannosamine 6-phosphate(2-) <-> N-acetyl-D-glucosamine 6-phosphate(2-) in the cytosol. N-acetylmannosamine 6-phosphate epimerase (EC 5.1.3.9), encoded by B801_RS0116380. MetaNetX MNXR81674.
- H2O + UDP-N-acetyl-alpha-D-glucosamine(2-) <-> N-acetyl-D-mannosamine + H+ + UDP in the cytosol. UDP-N-acetyl-D-glucosamine 2-epimerase (Hydrolysis) (EC 3.2.1.183, 5.1.3.14, 5.1.3.7), encoded by B801_RS0107545 or WP_017399273.1. KEGG R00414; MetaNetX MNXR105025.
- N-Acyl-D-glucosamine <-> N-Acyl-D-mannosamine in the cytosol. N-Acyl-D-glucosamine 2-epimerase, encoded by B801_RS0106010.
- N-Acyl-D-mannosamine 6-phosphate <-> N-Acyl-D-glucosamine 6-phosphate in the cytosol. N-Acyl-D-glucosamine 6-phosphate 2-epimerase, encoded by B801_RS0116380.
- CDPglucose -> CDP-4-dehydro-6-deoxy-D-glucose + H2O in the cytosol. CDPglucose 4,6-hydro-lyase (EC 4.2.1.45), encoded by B801_RS0105300 or WP_002119115.1. MetaNetX MNXR15051.
- UDP-glucosamine <-> UDP-galactosamine in the cytosol. UDPglucosamine 4-epimerase, encoded by B801_RS0104995.
- D-Fructose 6-phosphate + L-glutamine -> D-Glucosamine 6-phosphate + L-glutamate in the cytosol. Glutamine-Fructose-6-Phosphate Transaminase (EC 2.6.1.16), encoded by 1221309.3.1044.peg. MetaNetX MNXR100107.
- N-Acetyl-D-glucosamine 1-phosphate + H+ + UTP -> Diphosphate + UDP-N-acetyl-alpha-D-glucosamine(2-) in the cytosol. UDP-N-Acetylglucosamine Diphosphorylase (EC 2.7.7.23), encoded by 1221309.3.1045_5_4.peg. MetaNetX MNXR105033.
- UDP-N-acetyl-alpha-D-glucosamine(2-) <-> UDP-N-acetyl-D-mannosamine in the cytosol. UDP-N-acetylglucosamine 2-epimerase (EC 5.1.3.14), encoded by B801_RS0107545 or WP_017399273.1. MetaNetX MNXR55976.
- UDP-N-acetyl-alpha-D-glucosamine(2-) <-> UDP-N-acetyl-D-galactosamine(2-) in the cytosol. UDP-N-Acetylglucosamine 4-Epimerase (EC 5.1.3.7), encoded by B801_RS0104995. MetaNetX MNXR55978.
- (R)-3-Hydroxytetradecanoyl-[acyl-carrier protein] + UDP-N-acetyl-alpha-D-glucosamine(2-) <-> acyl carrier protein + UDP-3-O-(3-hydroxytetradecanoyl)-N-acetylglucosamine in the cytosol. UDP-N-acetylglucosamine acyltransferase (EC 2.3.1.129), encoded by B801_RS0105140 or WP_005068909.1. MetaNetX MNXR38095.
- Phosphoenolpyruvate + UDP-N-acetyl-alpha-D-glucosamine(2-) <-> phosphate + UDP-N-acetyl-3-O-(1-carboxyvinyl)-D-glucosamine in the cytosol. UDP-N-acetylglucosamine 1-carboxyvinyltransferase (EC 2.5.1.7), encoded by WP_017400087.1 or B801_RS0114535. MetaNetX MNXR55980.